Vitamin A metabolism in Streptococcus mutans NVAB
Subsystem of AGORA2 Streptococcus mutans NVAB, a genome-scale metabolic model of Streptococcus mutans NVAB, version 2.01. It holds 4 reactions and 5 genes.

reaction | equation | compartment | EC | gene rule | PMID
Retinol Dehydrogenase (All-Trans) | Nicotinamide adenine dinucleotide + All-trans-Retinol <=> proton + Nicotinamide adenine dinucleotide - reduced + All-trans-Retinal | cytosol | 1.1.1.1, 1.1.1.105 | SMU53_RS01695 or SMU53_RS02745 | -
Retinol Isomerase (11-Cis) | All-trans-Retinol <=> 11-cis-retinol | cytosol | 5.2.1.7 | tpiA [WP_002263313.1] | -
Long-Chain-Alcohol O-Fatty-Acyltransferase | Palmitoyl-CoA (n-C16:0CoA) + 11-cis-retinol <=> 11-Cis-Retinyl-Palmitate + Coenzyme A | cytosol | 2.3.1.75, 2.3.1.76, 2.3.1.135 | pta [WP_002267685.1] or SMU53_RS08225 | -
Acyl-CoA:retinol O-acyltransferase | Acyl coenzyme A + All-trans-Retinol <=> Retinyl Ester + Coenzyme A + proton | cytosol | - | SMU53_RS08225 or pta [WP_002267685.1] | -

Genes: pta, SMU53_RS08225, SMU53_RS01695, SMU53_RS02745, tpiA